AGORA2 Escherichia coli KTE125: Folate metabolism
Organism: Escherichia coli KTE125
29 reactions and 32 genes.

- chorismate + L-glutamine => 4-amino-4-deoxychorismate + L-glutamate in the cytosol. 4-amino-4-deoxychorismate synthase (EC 2.6.1.85), encoded by 1169382.3.2075_22.peg or 1169382.3.3729_21.peg. MetaNetX MNXR30623.
- 4-amino-4-deoxychorismate => 4-Aminobenzoate + proton + Pyruvate in the cytosol. 4-aminobenzoate synthase (EC 4.1.3.38), encoded by 1169382.3.1196.peg. MetaNetX MNXR467.
- 2-Amino-4-hydroxy-6-hydroxymethyl-7,8-dihydropteridine + 4-Aminobenzoate => Dihydropteroate + Water in the cytosol. dihydropteroate synthase (EC 2.5.1.15), encoded by (WP_000764731.1 or WIO_RS06565) or WP_000445212.1. MetaNetX MNXR1587.
- ATP + Dihydropteroate + L-glutamate => ADP + 7,8-Dihydrofolate + proton + hydrogenphosphate in the cytosol. dihydrofolate synthase (EC 6.3.2.12), encoded by 1169382.3.2669_11_19.peg. MetaNetX MNXR32670.
- 7,8-Dihydrofolate + Nicotinamide adenine dinucleotide phosphate <=> Folate + Nicotinamide adenine dinucleotide phosphate - reduced in the cytosol. dihydrofolate reductase (EC 1.5.1.3), encoded by WIO_RS14715 or (WIO_RS19740 or WP_000624375.1). MetaNetX MNXR2269.
- 7,8-Dihydrofolate + proton + Nicotinamide adenine dinucleotide phosphate - reduced <=> Nicotinamide adenine dinucleotide phosphate + 5,6,7,8-Tetrahydrofolate in the cytosol. Dihydrofolate Reductase (EC 1.5.1.3), encoded by 1169382.3.92_12.peg. Rhea 15012; KEGG R00939; MetaNetX MNXR97401.
- 5-formyltetrahydrofolate(2-) + L-glutamate <=> proton + N-Formyl-L-glutamate + 5,6,7,8-Tetrahydrofolate in the cytosol. 5-Formyltetrahydrofolate:L-glutamate N-formiminotransferase, encoded by WIO_RS06085 or WP_000004443.1.
- ATP + L-glutamate + 5,6,7,8-Tetrahydrofolate => ADP + proton + hydrogenphosphate + Tetrahydrofolyl-[Glu](2) in the cytosol. TetrahydrofolateL-glutamate gamma-ligase (ADP-forming) (EC 6.3.2.17), encoded by 1169382.3.2669_11_19.peg. MetaNetX MNXR82872.
- 5-Formiminotetrahydrofolate + L-glutamate <=> N-Formimidoyl-L-glutamate + proton + 5,6,7,8-Tetrahydrofolate in the cytosol. Glutamate formiminotransferase (EC 2.1.2.5) @ Glutamate formyltransferase, encoded by WP_000004443.1 or WIO_RS06085. MetaNetX MNXR32839.
- Glycine + Nicotinamide adenine dinucleotide + 5,6,7,8-Tetrahydrofolate => Carbon dioxide + 5,10-Methylenetetrahydrofolate + Nicotinamide adenine dinucleotide - reduced + Ammonium in the cytosol. Glycine Cleavage System (EC 2.1.2.10), encoded by WP_001028614.1 or WIO_RS10050. MetaNetX MNXR83036.
- 5-Methyltetrahydrofolate + Nicotinamide adenine dinucleotide phosphate <=> 2 proton + 5,10-Methylenetetrahydrofolate + Nicotinamide adenine dinucleotide phosphate - reduced in the cytosol. methylenetetrahydrofolate reductase NADPH2 (EC 1.5.1.20), encoded by WIO_RS02345 or WP_000007512.1. MetaNetX MNXR3645.
- 5,10-Methylenetetrahydrofolate + Nicotinamide adenine dinucleotide phosphate <=> 5,10-Methenyltetrahydrofolate + Nicotinamide adenine dinucleotide phosphate - reduced in the cytosol. Methylenetetrahydrofolate Dehydrogenase (NADP) (EC 1.5.1.5), encoded by WIO_RS21960 and WIO_RS21960. Rhea 22815; KEGG R01220; MetaNetX MNXR101749.
- 5-formyltetrahydrofolate(2-) + proton <=> Water + 5,10-Methenyltetrahydrofolate in the cytosol. aminomethyltransferase, encoded by WP_001028614.1 or WIO_RS10050. MetaNetX MNXR2272.
- Water + 5,10-Methenyltetrahydrofolate <=> 10-Formyltetrahydrofolate + proton in the cytosol. Methenyltetrahydrofolate Cyclohydrolase (EC 3.5.4.9), encoded by WIO_RS21960 and WIO_RS21960. Rhea 23703; KEGG R01655; MetaNetX MNXR101748.
- 10-Formyltetrahydrofolate + ATP + 4 L-glutamate => 10-formyltetrahydrofolate-[Glu](5) + ADP + 3 Water + proton + hydrogenphosphate in the cytosol. Folylpolyglutamate Synthetase (10Fthf) (EC 6.3.2.17), encoded by WIO_RS10865 and WIO_RS10865. MetaNetX MNXR81305.
- 10-Formyltetrahydrofolate + Water => Formate + proton + 5,6,7,8-Tetrahydrofolate in the cytosol. formyltetrahydrofolate deformylase (EC 3.5.1.10), encoded by WP_000555849.1 or WIO_RS17335. MetaNetX MNXR2317.
- N2-Formyl-N1-(5-phospho-D-ribosyl)glycinamide + 2 proton + 5,6,7,8-Tetrahydrofolate <=> N1-(5-Phospho-D-ribosyl)glycinamide + Water + 5,10-Methenyltetrahydrofolate in the cytosol. rxn03005, encoded by WP_001028614.1 or WIO_RS10050.
- 2-Amino-4-hydroxy-6-hydroxymethyl-7,8-dihydropteridine diphosphate + 4-Aminobenzoate => Dihydropteroate + Diphosphate in the cytosol. dihydropteroate synthase (EC 2.5.1.15), encoded by 1169382.3.3570.peg. MetaNetX MNXR69004.
- 7,8-dihydroneopterin 3-triphosphate(4-) + 3 Water => Dihydroneopterin + 2 proton + 3 hydrogenphosphate in the cytosol. alkaline phosphatase (Dihydroneopterin) (EC 3.1.3.1), encoded by WIO_RS23430 or WP_000814390.1. MetaNetX MNXR603.
- Dihydroneopterin => 2-Amino-4-hydroxy-6-hydroxymethyl-7,8-dihydropteridine + glycolaldehyde in the cytosol. dihydroneopterin aldolase (EC 4.1.2.25), encoded by 1169382.3.3450_7.peg. MetaNetX MNXR1567.
- 2-Amino-4-hydroxy-6-hydroxymethyl-7,8-dihydropteridine + ATP => 2-Amino-4-hydroxy-6-hydroxymethyl-7,8-dihydropteridine diphosphate + AMP + proton in the cytosol. 2-amino-4-hydroxy-6-hydroxymethyldihydropteridine diphosphokinase (EC 2.7.6.3), encoded by 1169382.3.189.peg. MetaNetX MNXR55638.
- meso-2,6-Diaminoheptanedioate + Water + Nicotinamide adenine dinucleotide phosphate <=> proton + L-2-Amino-6-oxopimelate + Nicotinamide adenine dinucleotide phosphate - reduced + Ammonium in the cytosol. Meso-diaminopimelate D-dehydrogenase (EC 1.4.1.16), encoded by 1169382.3.3150.peg. MetaNetX MNXR93769.
- 7,8-dihydroneopterin 3-triphosphate(4-) + Water => Dihydroneopterin monophosphate + proton + Diphosphate in the cytosol. Dihydroneopterin triphosphate pyrophosphatase (EC 3.6.1.-), no gene assigned. MetaNetX MNXR1717.
- Dihydroneopterin monophosphate + Water => Dihydroneopterin + hydrogenphosphate in the cytosol. Dihydroneopterin monophosphate dephosphorylase (EC 3.6.1.-), no gene assigned. MetaNetX MNXR1716.
- 5-formyltetrahydrofolate(2-) + ATP => ADP + 5,10-Methenyltetrahydrofolate + hydrogenphosphate in the cytosol. 5-Formethyltetrahydrofolate Cyclo-Ligase (EC 6.3.3.2), encoded by WIO_RS08090 or WP_001298273.1. Rhea 10491; KEGG R02301; MetaNetX MNXR99668.
- GTP + Water => Formamidopyrimidine nucleoside triphosphate in the cytosol. GTP 7, 8-8, 9-Dihydrolase (EC 3.5.4.16), encoded by WIO_RS11665 or (WP_001586451.1 or WIO_RS03670). MetaNetX MNXR2834.
- Formamidopyrimidine nucleoside triphosphate + Water => 2,5-Diaminopyrimidine nucleoside triphosphate + Formate + proton in the cytosol. Formamidopyrimidine Nucleoside Triphosphate 7, 8-8, 9-Dihydrolase (EC 3.5.4.16), encoded by WIO_RS11665 or (WIO_RS03670 or WP_001586451.1). MetaNetX MNXR85297.
- 2,5-Diaminopyrimidine nucleoside triphosphate => 2,5-Diamino-6-(5-triphosphoryl-3,4-trihydroxy-2-oxopentyl)- amino-4-oxopyrimidine in the cytosol. GTP 7, 8-8, 9-Dihydrolase (EC 3.5.4.16), encoded by WIO_RS11665 or (WP_001586451.1 or WIO_RS03670). MetaNetX MNXR74388.
- 7,8-dihydroneopterin 3-triphosphate(4-) + Water => 2,5-Diamino-6-(5-triphosphoryl-3,4-trihydroxy-2-oxopentyl)- amino-4-oxopyrimidine in the cytosol. 2-Amino-4-Hydroxy-6- (Erythro-1, 2, 3-Trihydroxypropyl) Dihydropteridine Triphosphate 7, 8-8, 9-Dihydrolase (EC 3.5.4.16), encoded by WIO_RS11665 or (WIO_RS03670 or WP_001586451.1). MetaNetX MNXR74304.

Genes: WIO_RS06085, WP_000004443.1, 1169382.3.1196.peg, 1169382.3.2075_22.peg, 1169382.3.3729_21.peg, WIO_RS23430, WP_000814390.1, 1169382.3.3150.peg, WIO_RS14715, WIO_RS19740, WP_000624375.1, 1169382.3.92_12.peg, 1169382.3.2669_11_19.peg, 1169382.3.3450_7.peg, WP_000764731.1, WIO_RS06565, WP_000445212.1, 1169382.3.3570.peg, WP_001028614.1, WIO_RS10050, WIO_RS10865, WIO_RS08090, WP_001298273.1, WP_000555849.1, WIO_RS17335, 1169382.3.189.peg, WIO_RS02345, WP_000007512.1, WIO_RS21960, WIO_RS11665, WP_001586451.1, WIO_RS03670